Tryptophan metabolism - Campylobacter jejuni subsp. jejuni YH001
KEGG pathway cjy00380
Organism: Campylobacter jejuni subsp. jejuni YH001 (Prokaryotes > Bacteria > Campylobacterota > Campylobacter)
Genes are placed on KEGG's reference pathway by orthology. The organism may not use every step.
Class: Metabolism > Amino acid metabolism

[Reactions]
* 3-Hydroxyanthranilate => Cinnavalininate. 2 3-Hydroxyanthranilate + 4 Oxygen <=> Cinnavalininate + 2 Superoxide + 2 Hydrogen peroxide + 2 H+ (R02670, EC 1.11.1.6). Catalysed by catalase: katA (QZ67_01522).
* 3-Indoleacetonitrile => Indole-3-acetate. 3-Indoleacetonitrile + 2 H2O <=> Indole-3-acetate + Ammonia (R03093, EC 3.5.5.1). Catalysed by nitrilase: QZ67_01129.
